AGORA2 Klebsiella pneumoniae 361 1301: Glutamate metabolism
Organism: Klebsiella pneumoniae 361 1301
12 reactions and 20 genes.
Reactions are grouped by the subsystem they have in other AGORA2 strains.

- D-Glutamate ⇌ 5-Oxo-D-proline + Water in the cytoplasm. D-Glutamate hydro-lyase (cyclizing), encoded by J050_RS22795.
- D-Glutamate ⇌ L-glutamate in the cytoplasm. glutamate racemase (EC 5.1.1.3), encoded by J050_RS13415 or WP_002883026.1 or WP_002883394.1 or J050_RS19375.
- ATP + L-glutamate + proton ⇌ ADP + L-Glutamyl 1-phosphate in the cytoplasm. ATP:L-glutamate 1-phosphotransferase, encoded by WP_002916508.1 or J050_RS23380.
- ATP + L-glutamate + Ammonium → ADP + L-glutamine + proton + hydrogenphosphate in the cytoplasm. Glutamine Synthetase (EC 6.3.1.2), encoded by WP_002882753.1 or J050_RS21945.
- L-glutamine + Water → L-glutamate + Ammonium in the cytoplasm. glutaminase (EC 1.4.1.13, 1.4.7.1, 3.5.1.2, 3.5.1.38, 4.3.3.6, 6.3.4.2, 6.3.5.2, 6.3.5.4, 6.3.5.5), encoded by J050_RS08560 or WP_002904596.1.
- L-glutamate + proton → 4-Aminobutanoate + Carbon dioxide in the cytoplasm. Glutamate Decarboxylase (EC 4.1.1.15), encoded by WP_002916576.1.
- 4-Aminobutanoate + 2-Oxoglutarate → L-glutamate + Succinic semialdehyde in the cytoplasm. 4-aminobutyrate transaminase (EC 2.6.1.19), encoded by J050_RS06455 or J050_RS18100.
- L-glutamate + Water + Nicotinamide adenine dinucleotide → 2-Oxoglutarate + proton + Nicotinamide adenine dinucleotide - reduced + Ammonium in the cytoplasm. glutamate dehydrogenase (NAD) (EC 1.4.1.4), encoded by J050_RS24585.
- L-glutamate + Water + Nicotinamide adenine dinucleotide phosphate ⇌ 2-Oxoglutarate + proton + Nicotinamide adenine dinucleotide phosphate - reduced + Ammonium in the cytoplasm. glutamate dehydrogenase (NADP) (EC 1.4.1.4), encoded by J050_RS03110 or J050_RS24585.
- 2 L-glutamate + Nicotinamide adenine dinucleotide phosphate ⇌ 2-Oxoglutarate + L-glutamine + proton + Nicotinamide adenine dinucleotide phosphate - reduced in the cytoplasm. L-Glutamate:NADP+ oxidoreductase (transaminating) (EC 1.4.1.13), encoded by (J050_RS15645 or J050_RS07270) and J050_RS15650.
- 1-Pyrroline-5-carboxylate + 2 Water + Nicotinamide adenine dinucleotide → L-glutamate + proton + Nicotinamide adenine dinucleotide - reduced in the cytoplasm. 1-pyrroline-5-carboxylate dehydrogenase (EC 1.5.1.12), encoded by J050_RS00065.
- L-Glutamate 5-semialdehyde + Water + Nicotinamide adenine dinucleotide → L-glutamate + 2 proton + Nicotinamide adenine dinucleotide - reduced in the cytoplasm. 1-pyrroline-5-carboxylate dehydrogenase (EC 1.5.1.12), encoded by J050_RS00065.

Genes: J050_RS06455, J050_RS18100, WP_002916508.1, J050_RS23380, WP_002882753.1, J050_RS21945, WP_002916576.1, J050_RS24585, J050_RS03110, J050_RS22795, J050_RS08560, WP_002904596.1, J050_RS15645, J050_RS07270, J050_RS15650, J050_RS13415, WP_002883026.1, WP_002883394.1, J050_RS19375, J050_RS00065